De Novo Triacylglycerol Biosynthesis TG(22:0/14:0/18:3(9Z,12Z,15Z)) (SMP0019494, PW020369)

Organism: Homo sapiens
Category: Metabolic

Description
A triglyceride (TG, triacylglycerol, TAG, or triacylglyceride) is an ester derived from glycerol and three fatty acids. Triglycerides are the main constituents of body fat in humans and other animals, as well as vegetable fat. They are also present in the blood to enable the bidirectional transference of adipose fat and blood glucose from the liver, and are a major component of human skin oils. (Wikipedia) De novo biosynthesis of triglycerides is also known as the phosphatidic acid pathway, and it is mainly associated with the liver and adipose tissue. All membrane-localized enzymes are coloured dark green in the image. First, dihydroxyacetone phosphate (or glycerone phosphate) from glycolysis is used by the cytosolic enzyme glycerol-3-phosphate dehydrogenase [NAD(+)] to synthesize sn-glycerol 3-phosphate. Second, the mitochondrial outer membrane enzyme glycerol-3-phosphate acyltransferase esterifies an acyl-group to the sn-1 position of sn-glycerol 3-phosphate to form 1-acyl-sn-glycerol 3-phosphate (lysophosphatidic acid or LPA). The next three steps are localized to the endoplasmic reticulum membrane. The enzyme 1-acyl-sn-glycerol-3-phosphate acyltransferase converts LPA into phosphatidic acid (1,2-diacyl-sn-glycerol 3-phosphate) by esterifying an acyl-group to the sn-2 position of the glycerol backbone. Next, magnesium-dependent phosphatidate phosphatase catalyzes the conversion of phosphatidic acid into diacylglycerol. Last, the enzyme diacylglycerol O-acyltransferase synthesizes triacylglycerol from diacylglycerol and a fatty acyl-CoA.

Reactions and transport
1. NADH + Dihydroxyacetone phosphate + Hydrogen Ion => NAD + Glycerol 3-phosphate; enzyme: Glycerol-3-phosphate dehydrogenase [NAD(+)], cytoplasmic (GPD1)
2. Docosanoyl-CoA + Glycerol 3-phosphate => Coenzyme A + LPA(22:0/0:0); enzyme: Glycerol-3-phosphate acyltransferase 1, mitochondrial (GPAM)
3. Tetradecanoyl-CoA + LPA(22:0/0:0) => Coenzyme A + PA(22:0/14:0); enzyme: 1-acyl-sn-glycerol-3-phosphate acyltransferase alpha (AGPAT1)
4. Water + PA(22:0/14:0) => DG(22:0/14:0/0:0) + Phosphate; enzyme: Phosphatidate phosphatase LPIN1 (LPIN1)
5. alpha-Linolenoyl-CoA + DG(22:0/14:0/0:0) => Coenzyme A + TG(22:0/14:0/18:3(9Z,12Z,15Z)); enzyme: Diacylglycerol O-acyltransferase 1 (DGAT1)

Linked pathways
Glycolysis via Dihydroxyacetone phosphate

Proteins
Glycerol-3-phosphate acyltransferase 1, mitochondrial (GPAM, Q9HCL2); Glycerol-3-phosphate dehydrogenase [NAD(+)], cytoplasmic (GPD1, P21695); 1-acyl-sn-glycerol-3-phosphate acyltransferase alpha (AGPAT1, Q99943); Diacylglycerol O-acyltransferase 1 (DGAT1, O75907); Phosphatidate phosphatase LPIN1 (LPIN1, Q14693)

Metabolites
Coenzyme A; DG(22:0/14:0/0:0); Dihydroxyacetone phosphate; Docosanoyl-CoA; Glycerol 3-phosphate; Hydrogen Ion; LPA(22:0/0:0); NAD; NADH; PA(22:0/14:0); Phosphate; TG(22:0/14:0/18:3(9Z,12Z,15Z)); Tetradecanoyl-CoA; Water; alpha-Linolenoyl-CoA

References
PMID 18238778, PMID 21873652, PMID 16214399, PMID 8944226, PMID 24549054, PMID 7772607, PMID 14702039, PMID 17974005